One subsystem of KBase model GCF_000412695.1, a genome-scale metabolic model of Metapseudomonas resinovorans NBRC 106553: 106 reactions and 23 genes.
The model file names no subsystems; reactions are grouped by the subsystem or pathway that their identifiers have in BiGG, VMH, KEGG or MetaCyc, so a group may be only a fragment of its pathway.

reaction | equation | compartment | EC | gene rule | PMID
Lysophospholipase L1 (2-acylglycerophosphoethanolamine, n-C16:1) (periplasm) | H2O + 1-Acyl-sn-glycero-3-phosphoethanolamine hexadec-9-enoyl <=> H+ + Glycerophosphoethanolamine + hexadecenoate | cytosol | 3.1.1.5 | PCA10_RS01505 and PCA10_RS20685 | -
Lysophospholipase L2 (2-acylglycerophosphoethanolamine, n-C12:0) | H2O + 2-Acyl-sn-glycero-3-phosphoethanolamine dodecanoyl <=> H+ + Glycerophosphoethanolamine + ddca | cytosol | 3.1.1.5 | PCA10_RS01505 and PCA10_RS20685 | -
Lysophospholipase L1 (2-acylglycerophosphoethanolamine, n-C18:1) (periplasm) | H2O + L-2-Lysophosphatidylethanolamine <=> H+ + Glycerophosphoethanolamine + octadecenoate | cytosol | 3.1.1.5 | PCA10_RS01505 and PCA10_RS20685 | -
Lysophospholipase L2 (2-acylglycerophosphoethanolamine, n-C16:0) | H2O + 2-Acyl-sn-glycero-3-phosphoethanolamine (n-C16:0) <=> H+ + Palmitate + Glycerophosphoethanolamine | cytosol | 3.1.1.5 | PCA10_RS01505 and PCA10_RS20685 | -
Lysophospholipase L1 (2-acylglycerophosphotidate, n-C16:0) (periplasm) | H2O + 1-hexadecanoyl-sn-glycerol 3-phosphate <=> 2 H+ + Glycerol-3-phosphate + Palmitate | cytosol | 3.1.1.5 | PCA10_RS01505 and PCA10_RS20685 | -
Lysophospholipase L2 (2-acylglycerophosphotidate, n-C12:0) | H2O + 2-dodecanoyl-sn-glycerol 3-phosphate <=> 2 H+ + Glycerol-3-phosphate + ddca | cytosol | 3.1.1.5 | PCA10_RS01505 and PCA10_RS20685 | -
Lysophospholipase L1 (2-acylglycerophosphotidate, n-C12:0) (periplasm) | H2O + 1-dodecanoyl-sn-glycerol 3-phosphate <=> H+ + Glycerol-3-phosphate + ddca | cytosol | 3.1.1.5 | PCA10_RS01505 and PCA10_RS20685 | -
Lysophospholipase L2 (2-acylglycerophosphotidate, n-C18:1) | H2O + 2-octadec-11-enoyl-sn-glycerol 3-phosphate <=> 2 H+ + Glycerol-3-phosphate + octadecenoate | cytosol | 3.1.1.5 | PCA10_RS01505 and PCA10_RS20685 | -
Lysophospholipase L1 (2-acylglycerophosphotidate, n-C18:1) (periplasm) | H2O + 1-octadec-11-enoyl-sn-glycerol 3-phosphate <=> 2 H+ + Glycerol-3-phosphate + octadecenoate | cytosol | 3.1.1.5 | PCA10_RS01505 and PCA10_RS20685 | -
sn-Glycerol-3-phosphate:NADP+ 2-oxidoreductase | NADP + Glycerol-3-phosphate <=> NADPH + H+ + Glycerone-phosphate | cytosol | 1.1.1.94 | PCA10_RS10865 | -
sn-Glycerol-3-phosphate:NAD+ 2-oxidoreductase | NAD + Glycerol-3-phosphate <=> NADH + H+ + Glycerone-phosphate | cytosol | 1.1.1.8, 1.1.1.94 | PCA10_RS10865 | -
sn-Glycerol-3-phosphate:(acceptor) 2-oxidoreductase | FAD + H+ + Glycerol-3-phosphate <=> Glycerone-phosphate + FADH2 | cytosol | 1.1.5.3, 1.1.99.5 | PCA10_RS10380 and PCA10_RS21540 | -
glycerol-3-phosphate acyltransferase (C18:0) | H+ + Glycerol-3-phosphate + Octadecanoyl-ACP => ACP + 1-octadecanoyl-sn-glycerol 3-phosphate | cytosol | 2.3.1.15 | PCA10_RS22625 or (PCA10_RS02615 and PCA10_RS18870) | -
Lysophospholipase L1 (2-acylglycerophosphotidate, n-C18:0) (periplasm) | H2O + 1-octadecanoyl-sn-glycerol 3-phosphate <=> H+ + Glycerol-3-phosphate + ocdca | cytosol | 3.1.1.5 | PCA10_RS01505 and PCA10_RS20685 | -
Phosphatidylglycerol synthase (n-C16:0) | Glycerol-3-phosphate + CDP-1,2-dihexadecanoylglycerol <=> CMP + Phosphatidylglycerophosphate dihexadecanoyl | cytosol | 2.7.8.5 | PCA10_RS12600 | -
phosphatidylglycerol phosphate phosphatase (n-C16:0) | H2O + Phosphatidylglycerophosphate dihexadecanoyl => Phosphate + H+ + Phosphatidylglycerol dihexadecanoyl | cytosol | 3.1.3.27 | PCA10_RS03415 | -
Phosphatidylglycerol synthase (n-C18:1) | Glycerol-3-phosphate + CDP-1,2-dioctadec-11-enoylglycerol <=> CMP + Phosphatidylglycerophosphate dioctadec-11-enoyl | cytosol | 2.7.8.5 | PCA10_RS12600 | -
phosphatidylglycerol phosphate phosphatase (n-C18:1) | H2O + Phosphatidylglycerophosphate dioctadec-11-enoyl => Phosphate + H+ + Phosphatidylglycerol dioctadec-11-enoyl | cytosol | 3.1.3.27 | PCA10_RS03415 | -
Lysophospholipase L2 (2-acylglycerophosphotidate, n-C18:0) | H2O + 2-octadecanoyl-sn-glycerol 3-phosphate <=> 2 H+ + Glycerol-3-phosphate + ocdca | cytosol | 3.1.1.5 | PCA10_RS01505 and PCA10_RS20685 | -
Lysophospholipase L2 (2-acylglycerophosphotidate, n-C16:1) | H2O + 2-hexadec-9-enoyl-sn-glycerol 3-phosphate <=> 2 H+ + Glycerol-3-phosphate + hexadecenoate | cytosol | 3.1.1.5 | PCA10_RS01505 and PCA10_RS20685 | -
glycerol-3-phosphate acyltransferase (C12:0) | Glycerol-3-phosphate + Dodecanoyl-ACP => ACP + 1-dodecanoyl-sn-glycerol 3-phosphate | cytosol | 2.3.1.15 | PCA10_RS22625 or (PCA10_RS18870 and PCA10_RS02615) | -
1-tetradecanoyl-sn-glycerol 3-phosphate O-acyltransferase (n-C12:0) | H+ + Dodecanoyl-ACP + 1-dodecanoyl-sn-glycerol 3-phosphate => ACP + 1,2-didodecanoyl-sn-glycerol 3-phosphate | cytosol | 2.3.1.51 | PCA10_RS01255 and PCA10_RS09110 and PCA10_RS00040 and PCA10_RS23170 | -
CDP-diacylglycerol synthetase (n-C12:0) | CTP + 1,2-didodecanoyl-sn-glycerol 3-phosphate <=> PPi + H+ + CDP-1,2-didodecanoylglycerol | cytosol | 2.7.7.41 | PCA10_RS22505 | -
Phosphatidylserine syntase (n-C12:0) | L-Serine + CDP-1,2-didodecanoylglycerol => CMP + 2 H+ + phosphatidylserine didodecanoyl | cytosol | 2.7.8.8 | PCA10_RS24215 | -
Phosphatidylserine decarboxylase (n-C12:0) | 2 H+ + phosphatidylserine didodecanoyl <=> CO2 + phosphatidylethanolamine didodecanoyl | cytosol | 4.1.1.65 | PCA10_RS25915 | -
Phosphatidylglycerol synthase (n-C12:0) | Glycerol-3-phosphate + CDP-1,2-didodecanoylglycerol <=> CMP + Phosphatidylglycerophosphate didodecanoyl | cytosol | 2.7.8.5 | PCA10_RS12600 | -
phosphatidylglycerol phosphate phosphatase (n-C14:0) | H2O + Phosphatidylglycerophosphate didodecanoyl => Phosphate + H+ + Phosphatidylglycerol didodecanoyl | cytosol | 3.1.3.27 | PCA10_RS03415 | -
diacylglycerol kinase (n-C12:0) | ATP + 1,2-Diacyl-sn-glycerol didodecanoyl <=> ADP + 1,2-didodecanoyl-sn-glycerol 3-phosphate | cytosol | 2.7.1.107 | PCA10_RS22315 | -
Phosphatidylglycerol synthase (n-C18:0) | Glycerol-3-phosphate + CDP-1,2-dioctadecanoylglycerol <=> CMP + Phosphatidylglycerophosphate dioctadecanoyl | cytosol | 2.7.8.5 | PCA10_RS12600 | -
phosphatidylglycerol phosphate phosphatase (n-C18:0) | H2O + Phosphatidylglycerophosphate dioctadecanoyl => Phosphate + H+ + Phosphatidylglycerol dioctadecanoyl | cytosol | 3.1.3.27 | PCA10_RS03415 | -
Lysophospholipase L2 (2-acylglycerophosphotidate, n-C16:0) | H2O + 2-hexadecanoyl-sn-glycerol 3-phosphate <=> 2 H+ + Glycerol-3-phosphate + Palmitate | cytosol | 3.1.1.5 | PCA10_RS01505 and PCA10_RS20685 | -
glycerol-3-phosphate acyltransferase (C14:0) | Glycerol-3-phosphate + Myristoyl-ACP => ACP + 1-tetradecanoyl-sn-glycerol 3-phosphate | cytosol | 2.3.1.15 | PCA10_RS22625 or (PCA10_RS18870 and PCA10_RS02615) | -
1-tetradecanoyl-sn-glycerol 3-phosphate O-acyltransferase (n-C14:0) | H+ + Myristoyl-ACP + 1-tetradecanoyl-sn-glycerol 3-phosphate => ACP + 1,2-ditetradecanoyl-sn-glycerol 3-phosphate | cytosol | 2.3.1.51 | PCA10_RS01255 and PCA10_RS09110 and PCA10_RS00040 and PCA10_RS23170 | -
CDP-diacylglycerol synthetase (n-C14:0) | CTP + 1,2-ditetradecanoyl-sn-glycerol 3-phosphate <=> PPi + H+ + CDP-1,2-ditetradecanoylglycerol | cytosol | 2.7.7.41 | PCA10_RS22505 | -
Phosphatidylserine syntase (n-C14:0) | L-Serine + CDP-1,2-ditetradecanoylglycerol => CMP + 2 H+ + phosphatidylserine ditetradecanoyl | cytosol | 2.7.8.8 | PCA10_RS24215 | -
Phosphatidylserine decarboxylase (n-C14:0) | 2 H+ + phosphatidylserine ditetradecanoyl <=> CO2 + phosphatidylethanolamine ditetradecanoyl | cytosol | 4.1.1.65 | PCA10_RS25915 | -
Phosphatidylglycerol synthase (n-C14:0) | Glycerol-3-phosphate + CDP-1,2-ditetradecanoylglycerol <=> CMP + Phosphatidylglycerophosphate ditetradecanoyl | cytosol | 2.7.8.5 | PCA10_RS12600 | -
phosphatidylglycerol phosphate phosphatase (n-C14:0) | H2O + Phosphatidylglycerophosphate ditetradecanoyl => Phosphate + H+ + Phosphatidylglycerol ditetradecanoyl | cytosol | 3.1.3.27 | PCA10_RS03415 | -
diacylglycerol kinase (n-C14:0) | ATP + 1,2-Diacyl-sn-glycerol ditetradecanoyl <=> ADP + 1,2-ditetradecanoyl-sn-glycerol 3-phosphate | cytosol | 2.7.1.107 | PCA10_RS22315 | -
Lysophospholipase L1 (2-acylglycerophosphotidate, n-C14:0) (periplasm) | H2O + 1-tetradecanoyl-sn-glycerol 3-phosphate <=> H+ + Glycerol-3-phosphate + Myristic acid | cytosol | 3.1.1.5 | PCA10_RS01505 and PCA10_RS20685 | -
glycerol-3-phosphate acyltransferase (C18:1) | 2 H+ + Glycerol-3-phosphate + Octadecenoyl-ACP => ACP + 1-octadec-11-enoyl-sn-glycerol 3-phosphate | cytosol | 2.3.1.15 | PCA10_RS22625 or (PCA10_RS02615 and PCA10_RS18870) | -
1-octadec-7-enoyl-sn-glycerol 3-phosphate O-acyltransferase (n-C18:1) | H+ + Octadecenoyl-ACP + 1-octadec-11-enoyl-sn-glycerol 3-phosphate => ACP + 1,2-dioctadec-11-enoyl-sn-glycerol 3-phosphate | cytosol | 2.3.1.51 | PCA10_RS01255 and PCA10_RS09110 and PCA10_RS00040 and PCA10_RS23170 | -
diacylglycerol kinase (n-C18:1) | ATP + 1,2-Diacyl-sn-glycerol dioctadec-11-enoyl <=> ADP + 1,2-dioctadec-11-enoyl-sn-glycerol 3-phosphate | cytosol | 2.7.1.107 | PCA10_RS22315 | -
CDP-diacylglycerol synthetase (n-C18:1) | CTP + 1,2-dioctadec-11-enoyl-sn-glycerol 3-phosphate <=> PPi + H+ + CDP-1,2-dioctadec-11-enoylglycerol | cytosol | 2.7.7.41 | PCA10_RS22505 | -
Phosphatidylserine syntase (n-C18:1) | L-Serine + CDP-1,2-dioctadec-11-enoylglycerol => CMP + 2 H+ + phosphatidylserine dioctadec-11-enoyl | cytosol | 2.7.8.8 | PCA10_RS24215 | -
Phosphatidylserine decarboxylase (n-C18:1) | 2 H+ + phosphatidylserine dioctadec-11-enoyl <=> CO2 + phosphatidylethanolamine dioctadec-11-enoyl | cytosol | 4.1.1.65 | PCA10_RS25915 | -
Phosphatidylglycerol synthase (n-C14:1) | Glycerol-3-phosphate + CDP-1,2-ditetradec-7-enoylglycerol <=> CMP + Phosphatidylglycerophosphate ditetradec-7-enoyl | cytosol | 2.7.8.5 | PCA10_RS12600 | -
phosphatidylglycerol phosphate phosphatase (n-C14:1) | H2O + Phosphatidylglycerophosphate ditetradec-7-enoyl => Phosphate + H+ + Phosphatidylglycerol ditetradec-7-enoyl | cytosol | 3.1.3.27 | PCA10_RS03415 | -
CTP:sn-glycerol-3-phosphate cytidylyltransferase | CTP + Glycerol-3-phosphate <=> PPi + CDPglycerol | cytosol | 2.7.7.39 | PCA10_RS19970 | -
Lysophospholipase L2 (2-acylglycerophosphotidate, n-C14:0) | H2O + 2-tetradecanoyl-sn-glycerol 3-phosphate <=> 2 H+ + Glycerol-3-phosphate + Myristic acid | cytosol | 3.1.1.5 | PCA10_RS01505 and PCA10_RS20685 | -
glycerol-3-phosphate acyltransferase (C14:1) | 2 H+ + Glycerol-3-phosphate + Tetradecenoyl-ACP => ACP + 1-tetradec-7-enoyl-sn-glycerol 3-phosphate | cytosol | 2.3.1.15 | PCA10_RS22625 or (PCA10_RS02615 and PCA10_RS18870) | -
Lysophospholipase L1 (2-acylglycerophosphotidate, n-C14:1) (periplasm) | H2O + 1-tetradec-7-enoyl-sn-glycerol 3-phosphate => 2 H+ + Glycerol-3-phosphate + tetradecenoate | cytosol | 3.1.1.5 | PCA10_RS01505 and PCA10_RS20685 | -
glycerol-3-phosphate acyltransferase (C16:1) | 2 H+ + Glycerol-3-phosphate + Hexadecenoyl-ACP => ACP + 1-hexadec-9-enoyl-sn-glycerol 3-phosphate | cytosol | 2.3.1.15 | PCA10_RS22625 or (PCA10_RS18870 and PCA10_RS02615) | -
1-hexadec-7-enoyl-sn-glycerol 3-phosphate O-acyltransferase (n-C16:1) | H+ + Hexadecenoyl-ACP + 1-hexadec-9-enoyl-sn-glycerol 3-phosphate => ACP + 1,2-dihexadec-9-enoyl-sn-glycerol 3-phosphate | cytosol | 2.3.1.51 | PCA10_RS23170 and PCA10_RS09110 and PCA10_RS00040 and PCA10_RS01255 | -
CDP-diacylglycerol synthetase (n-C16:1) | CTP + 1,2-dihexadec-9-enoyl-sn-glycerol 3-phosphate <=> PPi + H+ + CDP-1,2-dihexadec-9-enoylglycerol | cytosol | 2.7.7.41 | PCA10_RS22505 | -
Phosphatidylserine syntase (n-C16:1) | L-Serine + CDP-1,2-dihexadec-9-enoylglycerol => CMP + 2 H+ + phosphatidylserine dihexadec-9-enoyl | cytosol | 2.7.8.8 | PCA10_RS24215 | -
Phosphatidylserine decarboxylase (n-C16:1) | 2 H+ + phosphatidylserine dihexadec-9-enoyl <=> CO2 + phosphatidylethanolamine dihexadec-9enoyl | cytosol | 4.1.1.65 | PCA10_RS25915 | -
Phosphatidylglycerol synthase (n-C16:1) | Glycerol-3-phosphate + CDP-1,2-dihexadec-9-enoylglycerol <=> CMP + Phosphatidylglycerophosphate dihexadec-9-enoyl | cytosol | 2.7.8.5 | PCA10_RS12600 | -
phosphatidylglycerol phosphate phosphatase (n-C16:1) | H2O + Phosphatidylglycerophosphate dihexadec-9-enoyl => Phosphate + H+ + Phosphatidylglycerol dihexadec-9-enoyl | cytosol | 3.1.3.27 | PCA10_RS03415 | -
diacylglycerol kinase (n-C16:1) | ATP + 1,2-Diacyl-sn-glycerol dihexadec-9-enoyl <=> ADP + 1,2-dihexadec-9-enoyl-sn-glycerol 3-phosphate | cytosol | 2.7.1.107 | PCA10_RS22315 | -
Lysophospholipase L1 (2-acylglycerophosphotidate, n-C16:1) (periplasm) | H2O + 1-hexadec-9-enoyl-sn-glycerol 3-phosphate <=> 2 H+ + Glycerol-3-phosphate + hexadecenoate | cytosol | 3.1.1.5 | PCA10_RS01505 and PCA10_RS20685 | -
glycerol-3-phosphate acyltransferase (C16:0) | 2 H+ + Glycerol-3-phosphate + Palmitoyl-ACP => ACP + 1-hexadecanoyl-sn-glycerol 3-phosphate | cytosol | 2.3.1.15 | PCA10_RS22625 or (PCA10_RS18870 and PCA10_RS02615) | -
1-hexadecanoyl-sn-glycerol 3-phosphate O-acyltransferase (n-C16:0) | H+ + Palmitoyl-ACP + 1-hexadecanoyl-sn-glycerol 3-phosphate => ACP + 1,2-dihexadecanoyl-sn-glycerol 3-phosphate | cytosol | 2.3.1.51 | PCA10_RS23170 and PCA10_RS09110 and PCA10_RS00040 and PCA10_RS01255 | -
diacylglycerol kinase (n-C16:0) | ATP + 1,2-Diacyl-sn-glycerol dihexadecanoyl <=> ADP + 1,2-dihexadecanoyl-sn-glycerol 3-phosphate | cytosol | 2.7.1.107 | PCA10_RS22315 | -
CDP-diacylglycerol synthetase (n-C16:0) | CTP + 1,2-dihexadecanoyl-sn-glycerol 3-phosphate <=> PPi + H+ + CDP-1,2-dihexadecanoylglycerol | cytosol | 2.7.7.41 | PCA10_RS22505 | -
Phosphatidylserine syntase (n-C16:0) | L-Serine + CDP-1,2-dihexadecanoylglycerol => CMP + 2 H+ + phosphatidylserine dihexadecanoyl | cytosol | 2.7.8.8 | PCA10_RS24215 | -
Phosphatidylserine decarboxylase (n-C16:0) | 2 H+ + phosphatidylserine dihexadecanoyl <=> CO2 + phosphatidylethanolamine dihexadecanoyl | cytosol | 4.1.1.65 | PCA10_RS25915 | -
Lysophospholipase L1 (2-acylglycerophosphoglycerol, n-C16:1) (periplasm) | H2O + 1-Acyl-sn-glycero-3-phosphoglycerol hexadec-9-enoyl <=> H+ + Glycerophosphoglycerol + hexadecenoate | cytosol | 3.1.1.5 | PCA10_RS01505 and PCA10_RS20685 | -
Glycerophosphodiester phosphodiesterase (Glycerophosphoglycerol) | H2O + Glycerophosphoglycerol => H+ + Glycerol-3-phosphate + Glycerol | cytosol | 3.1.4.46 | PCA10_RS25610 and PCA10_RS10575 | -
Lysophospholipase L2 (2-acylglycerophosphoglycerol, n-C12:0) | H2O + 2-Acyl-sn-glycero-3-phosphoglycerol dodecanoyl <=> H+ + ddca + Glycerophosphoglycerol | cytosol | 3.1.1.5 | PCA10_RS01505 and PCA10_RS20685 | -
Lysophospholipase L1 (2-acylglycerophosphoethanolamine, n-C12:0) (periplasm) | H2O + 1-Acyl-sn-glycero-3-phosphoethanolamine dodecanoyl <=> H+ + Glycerophosphoethanolamine + ddca | cytosol | 3.1.1.5 | PCA10_RS01505 and PCA10_RS20685 | -
Lysophospholipase L2 (2-acylglycerophosphoethanolamine, n-C18:1) | H2O + 2-Acyl-sn-glycero-3-phosphoethanolamine octadec-11-enoyl <=> H+ + Glycerophosphoethanolamine + octadecenoate | cytosol | 3.1.1.5 | PCA10_RS01505 and PCA10_RS20685 | -
Lysophospholipase L2 (2-acylglycerophosphoethanolamine, n-C14:0) | H2O + 2-Acyl-sn-glycero-3-phosphoethanolamine tetradecanoyl <=> H+ + Glycerophosphoethanolamine + Myristic acid | cytosol | 3.1.1.5 | PCA10_RS01505 and PCA10_RS20685 | -
Lysophospholipase L2 (2-acylglycerophosphoethanolamine, n-C18:0) | H2O + 2-Acyl-sn-glycero-3-phosphoethanolamine (n-C18:0) <=> H+ + Glycerophosphoethanolamine + ocdca | cytosol | 3.1.1.5 | PCA10_RS01505 and PCA10_RS20685 | -
Lysophospholipase L1 (2-acylglycerophosphoethanolamine, n-C14:0) (periplasm) | H2O + 1-Acyl-sn-glycero-3-phosphoethanolamine tetradecanoyl <=> H+ + Glycerophosphoethanolamine + Myristic acid | cytosol | 3.1.1.5 | PCA10_RS01505 and PCA10_RS20685 | -
sn-Glycero-3-phosphoethanolamine glycerophosphohydrolase | H2O + Glycerophosphoethanolamine => H+ + Glycerol-3-phosphate + Aminoethanol | cytosol | 3.1.4.2, 3.1.4.46 | PCA10_RS25610 and PCA10_RS10575 | -
ethanolamine ammonia-lyase (acetaldehyde-forming) | Aminoethanol => NH3 + Acetaldehyde | cytosol | 4.3.1.7 | PCA10_RS03800 or PCA10_RS03795 | -
Lysophospholipase L1 (2-acylglycerophosphoethanolamine, n-C16:0) (periplasm) | H2O + 1-Acyl-sn-glycero-3-phosphoethanolamine hexadecanoyl <=> H+ + Palmitate + Glycerophosphoethanolamine | cytosol | 3.1.1.5 | PCA10_RS01505 and PCA10_RS20685 | -
Lysophospholipase L1 (2-acylglycerophosphoglycerol, n-C16:0) (periplasm) | H2O + 1-Acyl-sn-glycero-3-phosphoglycerol hexadecanoyl <=> H+ + Palmitate + Glycerophosphoglycerol | cytosol | 3.1.1.5 | PCA10_RS01505 and PCA10_RS20685 | -
Lysophospholipase L2 (2-acylglycerophosphoglycerol, n-C16:0) | H2O + 2-Acyl-sn-glycero-3-phosphoglycerol hexadecanoyl <=> H+ + Palmitate + Glycerophosphoglycerol | cytosol | 3.1.1.5 | PCA10_RS01505 and PCA10_RS20685 | -
Lysophospholipase L1 (2-acylglycerophosphoglycerol, n-C18:0) (periplasm) | H2O + 1-Acyl-sn-glycero-3-phosphoglycerol octadecanoyl <=> H+ + ocdca + Glycerophosphoglycerol | cytosol | 3.1.1.5 | PCA10_RS01505 and PCA10_RS20685 | -
Lysophospholipase L2 (2-acylglycerophosphoglycerol, n-C18:0) | H2O + 2-Acyl-sn-glycero-3-phosphoglycerol octadecanoyl <=> H+ + ocdca + Glycerophosphoglycerol | cytosol | 3.1.1.5 | PCA10_RS01505 and PCA10_RS20685 | -
Lysophospholipase L1 (2-acylglycerophosphoglycerol, n-C14:1) (periplasm) | H2O + 1-Acyl-sn-glycero-3-phosphoglycerol tetradec-7-enoyl <=> H+ + Glycerophosphoglycerol + tetradecenoate | cytosol | 3.1.1.5 | PCA10_RS01505 and PCA10_RS20685 | -
Lysophospholipase L2 (2-acylglycerophosphoglycerol, n-C14:0) | H2O + 2-Acyl-sn-glycero-3-phosphoglycerol tetradecanoyl <=> H+ + Glycerophosphoglycerol + Myristic acid | cytosol | 3.1.1.5 | PCA10_RS01505 and PCA10_RS20685 | -
Lysophospholipase L2 (2-acylglycerophosphoglycerol, n-C18:1) | H2O + 2-Acyl-sn-glycero-3-phosphoglycerol octadec-11-enoyl <=> H+ + Glycerophosphoglycerol + octadecenoate | cytosol | 3.1.1.5 | PCA10_RS01505 and PCA10_RS20685 | -
Lysophospholipase L1 (2-acylglycerophosphoglycerol, n-C12:0) (periplasm) | H2O + 1-Acyl-sn-glycero-3-phosphoglycerol dodecanoyl <=> H+ + ddca + Glycerophosphoglycerol | cytosol | 3.1.1.5 | PCA10_RS01505 and PCA10_RS20685 | -
Lysophospholipase L1 (2-acylglycerophosphoglycerol, n-C14:0) (periplasm) | H2O + 1-Acyl-sn-glycero-3-phosphoglycerol tetradecanoyl <=> H+ + Glycerophosphoglycerol + Myristic acid | cytosol | 3.1.1.5 | PCA10_RS01505 and PCA10_RS20685 | -
Lysophospholipase L1 (2-acylglycerophosphoglycerol, n-C18:1) (periplasm) | H2O + 1-Acyl-sn-glycero-3-phosphoglycerol octadec-11-enoyl <=> H+ + Glycerophosphoglycerol + octadecenoate | cytosol | 3.1.1.5 | PCA10_RS01505 and PCA10_RS20685 | -
Lysophospholipase L2 (2-acylglycerophosphoglycerol, n-C16:1) | H2O + 2-Acyl-sn-glycero-3-phosphoglycerol hexadec-9-enoyl <=> H+ + Glycerophosphoglycerol + hexadecenoate | cytosol | 3.1.1.5 | PCA10_RS01505 and PCA10_RS20685 | -
Lysophospholipase L2 (2-acylglycerophosphoethanolamine, n-C16:1) | H2O + 2-Acyl-sn-glycero-3-phosphoethanolamine hexadec-9-enoyl <=> H+ + Glycerophosphoethanolamine + hexadecenoate | cytosol | 3.1.1.5 | PCA10_RS01505 and PCA10_RS20685 | -
Lysophospholipase L1 (2-acylglycerophosphoethanolamine, n-C14:1) (periplasm) | H2O + 1-Acyl-sn-glycero-3-phosphoethanolamine tetradec-7-enoyl <=> H+ + Glycerophosphoethanolamine + tetradecenoate | cytosol | 3.1.1.5 | PCA10_RS01505 and PCA10_RS20685 | -
1-tetradec-7-enoyl-sn-glycerol 3-phosphate O-acyltransferase (n-C14:1) | H+ + Tetradecenoyl-ACP + 1-tetradec-7-enoyl-sn-glycerol 3-phosphate => ACP + 1,2-ditetradec-7-enoyl-sn-glycerol 3-phosphate | cytosol | 2.3.1.51 | PCA10_RS01255 and PCA10_RS09110 and PCA10_RS00040 and PCA10_RS23170 | -
diacylglycerol kinase (n-C14:1) | ATP + 1,2-Diacyl-sn-glycerol ditetradec-7-enoyl <=> ADP + 1,2-ditetradec-7-enoyl-sn-glycerol 3-phosphate | cytosol | 2.7.1.107 | PCA10_RS22315 | -
CDP-diacylglycerol synthetase (n-C14:1) | CTP + 1,2-ditetradec-7-enoyl-sn-glycerol 3-phosphate <=> PPi + H+ + CDP-1,2-ditetradec-7-enoylglycerol | cytosol | 2.7.7.41 | PCA10_RS22505 | -
Phosphatidylserine syntase (n-C14:1) | L-Serine + CDP-1,2-ditetradec-7-enoylglycerol => CMP + 2 H+ + phosphatidylserine ditetradec-7-enoyl | cytosol | 2.7.8.8 | PCA10_RS24215 | -
Phosphatidylserine decarboxylase (n-C14:1) | 2 H+ + phosphatidylserine ditetradec-7-enoyl <=> CO2 + phosphatidylethanolamine ditetradec-7-enoyl | cytosol | 4.1.1.65 | PCA10_RS25915 | -
1-octadecanoyl-sn-glycerol 3-phosphate O-acyltransferase (n-C18:0) | 2 H+ + Octadecanoyl-ACP + 1-octadecanoyl-sn-glycerol 3-phosphate => ACP + 1,2-dioctadecanoyl-sn-glycerol 3-phosphate | cytosol | 2.3.1.51 | PCA10_RS01255 and PCA10_RS09110 and PCA10_RS00040 and PCA10_RS23170 | -
CDP-diacylglycerol synthetase (n-C18:0) | CTP + 1,2-dioctadecanoyl-sn-glycerol 3-phosphate <=> PPi + H+ + CDP-1,2-dioctadecanoylglycerol | cytosol | 2.7.7.41 | PCA10_RS22505 | -
Phosphatidylserine syntase (n-C18:0) | L-Serine + CDP-1,2-dioctadecanoylglycerol => CMP + 2 H+ + phosphatidylserine dioctadecanoyl | cytosol | 2.7.8.8 | PCA10_RS24215 | -
Phosphatidylserine decarboxylase (n-C18:0) | 2 H+ + phosphatidylserine dioctadecanoyl <=> CO2 + phosphatidylethanolamine dioctadecanoyl | cytosol | 4.1.1.65 | PCA10_RS25915 | -
diacylglycerol kinase (n-C18:0) | ATP + 1,2-Diacyl-sn-glycerol dioctadecanoyl <=> ADP + 1,2-dioctadecanoyl-sn-glycerol 3-phosphate | cytosol | 2.7.1.107 | PCA10_RS22315 | -
sn-Glycero-3-phosphocholine glycerophosphohydrolase | H2O + Glycerophosphocholine => H+ + Glycerol-3-phosphate + Choline | cytosol | 3.1.4.2, 3.1.4.46 | PCA10_RS25610 and PCA10_RS10575 | -
Lysophospholipase L2 (2-acylglycerophosphoglycerol, n-C14:1) | H2O + 2-Acyl-sn-glycero-3-phosphoglycerol tetradec-7-enoyl => H+ + Glycerophosphoglycerol + tetradecenoate | cytosol | 3.1.1.5 | PCA10_RS01505 and PCA10_RS20685 | -
Lysophospholipase L2 (2-acylglycerophosphoethanolamine, n-C14:1) | H2O + 2-Acyl-sn-glycero-3-phosphoethanolamine tetradec-7-enoyl => H+ + Glycerophosphoethanolamine + tetradecenoate | cytosol | 3.1.1.5 | PCA10_RS01505 and PCA10_RS20685 | -
Lysophospholipase L1 (2-acylglycerophosphoethanolamine, n-C18:0) (periplasm) | H2O + H+ + L-2-Lysophosphatidylethanolamine => Glycerophosphoethanolamine + ocdca | cytosol | 3.1.1.5 | PCA10_RS01505 and PCA10_RS20685 | -
Lysophospholipase L2 (2-acylglycerophosphotidate, n-C14:1) | H2O + 2-tetradec-7-enoyl-sn-glycerol 3-phosphate => 2 H+ + Glycerol-3-phosphate + tetradecenoate | cytosol | 3.1.1.5 | PCA10_RS01505 and PCA10_RS20685 | -

Genes: PCA10_RS01505, PCA10_RS20685, PCA10_RS01255, PCA10_RS09110, PCA10_RS00040, PCA10_RS23170, PCA10_RS03800, PCA10_RS03795, PCA10_RS22315, PCA10_RS22505, PCA10_RS24215, PCA10_RS25610, PCA10_RS10575, PCA10_RS25915, PCA10_RS03415, PCA10_RS10865, PCA10_RS22625, PCA10_RS02615, PCA10_RS18870, PCA10_RS12600, PCA10_RS10380, PCA10_RS21540, PCA10_RS19970

Subsystem: Glycerophospholipid metabolism